iYali_411 (rhto-GEM): Inositol phosphate metabolism
Organism: Yarrowia lipolytica
51 reactions and 18 genes.

- D-glucose 6-phosphate => 1D-myo-inositol 1-phosphate in the cytoplasm. myo-inositol-1-phosphate synthase (EC 5.5.1.4), encoded by YALI0B04312g. Reaction included due to orthology and bidirectional BLAST with S. cerevisiae gene, added by getModelFromHomology
- 1D-myo-inositol 1-phosphate + H2O => myo-inositol + phosphate in the cytoplasm. myo-inositol 1-phosphatase (EC 3.1.3.25), encoded by YALI0D04378g. PMID 10844654. Reaction included due to orthology and bidirectional BLAST with S. cerevisiae gene, added by getModelFromHomology
- ATP + 1-phosphatidyl-1D-myo-inositol => ADP + H+ + 1-phosphatidyl-1D-myo-inositol 4-phosphate in the nucleus. phosphatidylinositol 4-kinase (EC 2.7.1.67), encoded by YALI0B02376g. Reaction included due to bidirectional BLAST with S. cerevisiae gene, collapsed lipid metabolism
- ATP + 1-phosphatidyl-1D-myo-inositol 4-phosphate => ADP + H+ + 1-phosphatidyl-1D-myo-inositol 4,5-bisphosphate in the nucleus. phosphatidylinositol-4-phosphate 5-kinase, encoded by YALI0F23573g. Reaction included due to bidirectional BLAST with S. cerevisiae gene, collapsed lipid metabolism
- H2O + 1-phosphatidyl-1D-myo-inositol 4,5-bisphosphate => 1D-myo-inositol 1,4,5-trisphosphate + H+ + diglyceride in the nucleus. PI 4,5-P2 phospholipase C (EC 3.1.4.11), encoded by YALI0C04180g. PMID 17382260. Reaction included due to bidirectional BLAST with S. cerevisiae gene, collapsed lipid metabolism
- 1D-myo-inositol 1,4,5-trisphosphate + ATP + H+ => 1D-myo-inositol 1,4,5,6-tetrakisphosphate + ADP in the nucleus. inositol-1,4,5-triphosphate 6-kinase, nucleus (EC 2.7.1.151), encoded by YALI0B11286g. PMID 11956213. Reaction included due to orthology with S. cerevisiae gene, added by getModelFromHomology
- 1D-myo-inositol 1,4,5,6-tetrakisphosphate + ATP + H+ => ADP + myo-inositol 1,3,4,5,6-pentakisphosphate in the nucleus. inositol-1,4,5,6- tetrakisphosphate 3-kinase, nucleus (EC 2.7.1.151), encoded by YALI0B11286g. PMID 11956213. Reaction included due to orthology with S. cerevisiae gene, added by getModelFromHomology
- ATP + H+ + myo-inositol 1,3,4,5,6-pentakisphosphate => ADP + myo-inositol hexakisphosphate in the nucleus. inositol-1,3,4,5,6-pentakisphosphate 2-kinase (EC 2.7.1.158), encoded by YALI0E07161g. PMID 10960485. Reaction curated in iYali4.0
- 1D-myo-inositol 1,4,5-trisphosphate + ATP + H+ => 1D-myo-inositol 1,3,4,5-tetrakisphosphate + ADP in the nucleus. inositol-1,4,5-trisphosphate 3-kinase, nucleus (EC 2.7.1.151), encoded by YALI0B11286g. PMID 11956213. Reaction included due to orthology with S. cerevisiae gene, added by getModelFromHomology
- 1D-myo-inositol 1,3,4,5-tetrakisphosphate + ATP + H+ => ADP + myo-inositol 1,3,4,5,6-pentakisphosphate in the nucleus. inositol-1,3,4,5-triphosphate 6-kinase, nucleus (EC 2.7.1.151), encoded by YALI0B11286g. PMID 11956213. Reaction included due to orthology with S. cerevisiae gene, added by getModelFromHomology
- ATP + 1-phosphatidyl-1D-myo-inositol => H+ + ADP + 1-phosphatidyl-1D-myo-inositol 3-phosphate in the vacuolar membrane. phosphatidylinositol 3-kinase (EC 2.7.1.137), encoded by YALI0F09559g or YALI0E33774g. Reaction included due to bidirectional BLAST with S. cerevisiae gene, collapsed lipid metabolism
- ATP + 1-phosphatidyl-1D-myo-inositol 3-phosphate => H+ + ADP + 1-phosphatidyl-1D-myo-inositol 3,5-bisphosphate in the vacuolar membrane. 1-phosphatidylinositol-3-phosphate 5-kinase (EC 2.7.1.150), encoded by YALI0E29161g. Reaction included due to bidirectional BLAST with S. cerevisiae gene, collapsed lipid metabolism
- dihydroxyacetone phosphate <=> glyceraldehyde 3-phosphate in the cytoplasm. triose-phosphate isomerase (EC 5.3.1.1), encoded by YALI0F05214g. PMID 6759603. Reaction included due to orthology and bidirectional BLAST with S. cerevisiae gene, added by getModelFromHomology
- ATP + 1-phosphatidyl-1D-myo-inositol => H+ + ADP + 1-phosphatidyl-1D-myo-inositol 4-phosphate in the vacuolar membrane. phosphatidylinositol 4-kinase (EC 2.7.1.67), encoded by YALI0A02453g. Reaction included due to bidirectional BLAST with S. cerevisiae gene, collapsed lipid metabolism
- H2O + 1-phosphatidyl-1D-myo-inositol 4,5-bisphosphate => H+ + 1D-myo-inositol 1,4,5-trisphosphate + diglyceride in the cytoplasm. PI 4,5-P2 phospholipase C (EC 3.1.4.11), encoded by YALI0C04180g. PMID 17382260. Reaction included due to bidirectional BLAST with S. cerevisiae gene, collapsed lipid metabolism
- H2O + 1-phosphatidyl-1D-myo-inositol 3-phosphate => phosphate + 1-phosphatidyl-1D-myo-inositol in the endoplasmic reticulum membrane. PI 3-P phosphatase (EC 3.1.3.-), encoded by YALI0D05995g. PMID 22345606. Reaction included due to bidirectional BLAST with S. cerevisiae gene, collapsed lipid metabolism
- H2O + 1-phosphatidyl-1D-myo-inositol 3-phosphate => phosphate + 1-phosphatidyl-1D-myo-inositol in the Golgi membrane. PI 3-P phosphatase (EC 3.1.3.-), encoded by YALI0D05995g. PMID 22345606. Reaction included due to bidirectional BLAST with S. cerevisiae gene, collapsed lipid metabolism
- mannosylinositol phosphorylceramide A (C24) [Golgi] + 1-phosphatidyl-1D-myo-inositol [Golgi membrane] => inositol phosphomannosylinositol phosphoceramide A (C24) [Golgi] + diglyceride [Golgi membrane]. inositolphosphotransferase (EC 4.6.1.13), encoded by YALI0E16434g. Reaction included due to bidirectional BLAST with S. cerevisiae gene, collapsed lipid metabolism
- mannosylinositol phosphorylceramide A (C26) [Golgi] + 1-phosphatidyl-1D-myo-inositol [Golgi membrane] => inositol phosphomannosylinositol phosphoceramide A (C26) [Golgi] + diglyceride [Golgi membrane]. inositolphosphotransferase (EC 4.6.1.13), encoded by YALI0E16434g. Reaction included due to bidirectional BLAST with S. cerevisiae gene, collapsed lipid metabolism
- mannosylinositol phosphorylceramide B' (C24) [Golgi] + 1-phosphatidyl-1D-myo-inositol [Golgi membrane] => inositol phosphomannosylinositol phosphoceramide B' (C24) [Golgi] + diglyceride [Golgi membrane]. inositolphosphotransferase (EC 4.6.1.13), encoded by YALI0E16434g. Reaction included due to bidirectional BLAST with S. cerevisiae gene, collapsed lipid metabolism
- mannosylinositol phosphorylceramide B' (C26) [Golgi] + 1-phosphatidyl-1D-myo-inositol [Golgi membrane] => inositol phosphomannosylinositol phosphoceramide B' (C26) [Golgi] + diglyceride [Golgi membrane]. inositolphosphotransferase (EC 4.6.1.13), encoded by YALI0E16434g. Reaction included due to bidirectional BLAST with S. cerevisiae gene, collapsed lipid metabolism
- mannosylinositol phosphorylceramide B (C24) [Golgi] + 1-phosphatidyl-1D-myo-inositol [Golgi membrane] => inositol phosphomannosylinositol phosphoceramide B (C24) [Golgi] + diglyceride [Golgi membrane]. inositolphosphotransferase (EC 4.6.1.13), encoded by YALI0E16434g. Reaction included due to bidirectional BLAST with S. cerevisiae gene, collapsed lipid metabolism
- mannosylinositol phosphorylceramide B (C26) [Golgi] + 1-phosphatidyl-1D-myo-inositol [Golgi membrane] => inositol phosphomannosylinositol phosphoceramide B (C26) [Golgi] + diglyceride [Golgi membrane]. inositolphosphotransferase (EC 4.6.1.13), encoded by YALI0E16434g. Reaction included due to bidirectional BLAST with S. cerevisiae gene, collapsed lipid metabolism
- mannosylinositol phosphorylceramide C (C24) [Golgi] + 1-phosphatidyl-1D-myo-inositol [Golgi membrane] => inositol phosphomannosylinositol phosphoceramide C (C24) [Golgi] + diglyceride [Golgi membrane]. inositolphosphotransferase (EC 4.6.1.13), encoded by YALI0E16434g. Reaction included due to bidirectional BLAST with S. cerevisiae gene, collapsed lipid metabolism
- mannosylinositol phosphorylceramide C (C26) [Golgi] + 1-phosphatidyl-1D-myo-inositol [Golgi membrane] => inositol phosphomannosylinositol phosphoceramide C (C26) [Golgi] + diglyceride [Golgi membrane]. inositolphosphotransferase (EC 4.6.1.13), encoded by YALI0E16434g. Reaction included due to bidirectional BLAST with S. cerevisiae gene, collapsed lipid metabolism
- mannosylinositol phosphorylceramide D (C24) [Golgi] + 1-phosphatidyl-1D-myo-inositol [Golgi membrane] => inositol phosphomannosylinositol phosphoceramide D (C24) [Golgi] + diglyceride [Golgi membrane]. inositolphosphotransferase (EC 4.6.1.13), encoded by YALI0E16434g. Reaction included due to bidirectional BLAST with S. cerevisiae gene, collapsed lipid metabolism
- mannosylinositol phosphorylceramide D (C26) [Golgi] + 1-phosphatidyl-1D-myo-inositol [Golgi membrane] => inositol phosphomannosylinositol phosphoceramide D (C26) [Golgi] + diglyceride [Golgi membrane]. inositolphosphotransferase (EC 4.6.1.13), encoded by YALI0E16434g. Reaction included due to bidirectional BLAST with S. cerevisiae gene, collapsed lipid metabolism
- ceramide-2'-(C24) [Golgi] + 1-phosphatidyl-1D-myo-inositol [Golgi membrane] => diglyceride [Golgi membrane] + inositol-P-ceramide B'-(C24) [Golgi]. IPC synthase (EC 4.6.1.13), encoded by YALI0E16434g. Reaction included due to bidirectional BLAST with S. cerevisiae gene, collapsed lipid metabolism
- ceramide-2'-(C26) [Golgi] + 1-phosphatidyl-1D-myo-inositol [Golgi membrane] => diglyceride [Golgi membrane] + inositol-P-ceramide B'-(C26) [Golgi]. IPC synthase (EC 4.6.1.13), encoded by YALI0E16434g. Reaction included due to bidirectional BLAST with S. cerevisiae gene, collapsed lipid metabolism
- ceramide-3-(C24) [Golgi] + 1-phosphatidyl-1D-myo-inositol [Golgi membrane] => diglyceride [Golgi membrane] + inositol-P-ceramide C-(C24) [Golgi]. IPC synthase (EC 4.6.1.13), encoded by YALI0E16434g. Reaction included due to bidirectional BLAST with S. cerevisiae gene, collapsed lipid metabolism
- ceramide-3-(C26) [Golgi] + 1-phosphatidyl-1D-myo-inositol [Golgi membrane] => diglyceride [Golgi membrane] + inositol-P-ceramide C-(C26) [Golgi]. IPC synthase (EC 4.6.1.13), encoded by YALI0E16434g. Reaction included due to bidirectional BLAST with S. cerevisiae gene, collapsed lipid metabolism
- ceramide-1-(C24) [Golgi] + 1-phosphatidyl-1D-myo-inositol [Golgi membrane] => diglyceride [Golgi membrane] + inositol-P-ceramide A-(C24) [Golgi]. IPC synthase (EC 4.6.1.13), encoded by YALI0E16434g. Reaction included due to bidirectional BLAST with S. cerevisiae gene, collapsed lipid metabolism
- ceramide-1-(C26) [Golgi] + 1-phosphatidyl-1D-myo-inositol [Golgi membrane] => diglyceride [Golgi membrane] + inositol-P-ceramide A-(C26) [Golgi]. IPC synthase (EC 4.6.1.13), encoded by YALI0E16434g. Reaction included due to bidirectional BLAST with S. cerevisiae gene, collapsed lipid metabolism
- ceramide-2-(C24) [Golgi] + 1-phosphatidyl-1D-myo-inositol [Golgi membrane] => diglyceride [Golgi membrane] + inositol-P-ceramide B-(C24) [Golgi]. IPC synthase (EC 4.6.1.13), encoded by YALI0E16434g. Reaction included due to bidirectional BLAST with S. cerevisiae gene, collapsed lipid metabolism
- ceramide-2-(C26) [Golgi] + 1-phosphatidyl-1D-myo-inositol [Golgi membrane] => diglyceride [Golgi membrane] + inositol-P-ceramide B-(C26) [Golgi]. IPC synthase (EC 4.6.1.13), encoded by YALI0E16434g. Reaction included due to bidirectional BLAST with S. cerevisiae gene, collapsed lipid metabolism
- ceramide-4-(C24) [Golgi] + 1-phosphatidyl-1D-myo-inositol [Golgi membrane] => diglyceride [Golgi membrane] + inositol-P-ceramide D-(C24) [Golgi]. IPC synthase (EC 4.6.1.13), encoded by YALI0E16434g. Reaction included due to bidirectional BLAST with S. cerevisiae gene, collapsed lipid metabolism
- ceramide-4-(C26) [Golgi] + 1-phosphatidyl-1D-myo-inositol [Golgi membrane] => diglyceride [Golgi membrane] + inositol-P-ceramide D-(C26) [Golgi]. IPC synthase (EC 4.6.1.13), encoded by YALI0E16434g. Reaction included due to bidirectional BLAST with S. cerevisiae gene, collapsed lipid metabolism
- ATP + 1-phosphatidyl-1D-myo-inositol => H+ + ADP + 1-phosphatidyl-1D-myo-inositol 4-phosphate in the Golgi membrane. phosphatidylinositol 4-kinase (EC 2.7.1.67), encoded by YALI0E15180g and YALI0B02376g. Reaction included due to bidirectional BLAST with S. cerevisiae gene, collapsed lipid metabolism
- H2O + 1-phosphatidyl-1D-myo-inositol 4-phosphate => phosphate + 1-phosphatidyl-1D-myo-inositol in the Golgi membrane. PI 4-P phosphatase (EC 3.1.3.-), encoded by YALI0D05995g. PMID 22345606. Reaction included due to bidirectional BLAST with S. cerevisiae gene, collapsed lipid metabolism
- H2O + 1-phosphatidyl-1D-myo-inositol 3,5-bisphosphate => phosphate + 1-phosphatidyl-1D-myo-inositol 3-phosphate in the cell envelope. PI 3,5-P2 phosphatase (EC 3.1.3.-, 3.1.3.36), encoded by YALI0D06413g. PMID 22345606. Reaction included due to bidirectional BLAST with S. cerevisiae gene, collapsed lipid metabolism
- H2O + 1-phosphatidyl-1D-myo-inositol 3-phosphate => phosphate + 1-phosphatidyl-1D-myo-inositol in the cell envelope. PI 3-P phosphatase (EC 3.1.3.-, 3.1.3.36), encoded by YALI0D06413g. PMID 22345606. Reaction included due to bidirectional BLAST with S. cerevisiae gene, collapsed lipid metabolism
- ATP + 1-phosphatidyl-1D-myo-inositol => H+ + ADP + 1-phosphatidyl-1D-myo-inositol 4-phosphate in the cell envelope. phosphatidylinositol 4-kinase (EC 2.7.1.67), encoded by YALI0E28153g or YALI0A02453g. Reaction included due to bidirectional BLAST with S. cerevisiae gene, collapsed lipid metabolism
- ATP + 1-phosphatidyl-1D-myo-inositol 4-phosphate => H+ + ADP + 1-phosphatidyl-1D-myo-inositol 4,5-bisphosphate in the cell envelope. phosphatidylinositol-4-phosphate 5-kinase, encoded by YALI0F23573g. Reaction included due to bidirectional BLAST with S. cerevisiae gene, collapsed lipid metabolism
- H2O + 1-phosphatidyl-1D-myo-inositol 4,5-bisphosphate => phosphate + 1-phosphatidyl-1D-myo-inositol 4-phosphate in the cell envelope. PI 4,5-P2 phosphatase (EC 3.1.3.-, 3.1.3.36), encoded by YALI0D06413g. PMID 22345606. Reaction included due to bidirectional BLAST with S. cerevisiae gene, collapsed lipid metabolism
- H2O + 1-phosphatidyl-1D-myo-inositol 4-phosphate => phosphate + 1-phosphatidyl-1D-myo-inositol in the cell envelope. PI 4-P phosphatase (EC 3.1.3.-, 3.1.3.36), encoded by YALI0D06413g. PMID 22345606. Reaction included due to bidirectional BLAST with S. cerevisiae gene, collapsed lipid metabolism
- H2O + 1-phosphatidyl-1D-myo-inositol 3,5-bisphosphate => phosphate + 1-phosphatidyl-1D-myo-inositol 3-phosphate in the cytoplasm. PI 3,5-P2 phosphatase (EC 3.1.3.-, 3.1.3.36), encoded by YALI0D06413g. PMID 22345606. Reaction included due to bidirectional BLAST with S. cerevisiae gene, collapsed lipid metabolism
- H2O + 1-phosphatidyl-1D-myo-inositol 3-phosphate => phosphate + 1-phosphatidyl-1D-myo-inositol in the cytoplasm. PI 3-P phosphatase (EC 3.1.3.-, 3.1.3.36, 3.1.3.64), encoded by YALI0D06413g. PMID 22345606. Reaction included due to bidirectional BLAST with S. cerevisiae gene, collapsed lipid metabolism
- H2O + 1-phosphatidyl-1D-myo-inositol 4,5-bisphosphate => phosphate + 1-phosphatidyl-1D-myo-inositol 4-phosphate in the cytoplasm. PI 4,5-P2 phosphatase (EC 3.1.3.-, 3.1.3.36), encoded by YALI0D06413g. PMID 22345606. Reaction included due to bidirectional BLAST with S. cerevisiae gene, collapsed lipid metabolism
- H2O + 1-phosphatidyl-1D-myo-inositol 4-phosphate => phosphate + 1-phosphatidyl-1D-myo-inositol in the cytoplasm. PI 4-P phosphatase (EC 3.1.3.-, 3.1.3.36), encoded by YALI0D06413g. PMID 22345606. Reaction included due to bidirectional BLAST with S. cerevisiae gene, collapsed lipid metabolism
- H2O + 1-phosphatidyl-1D-myo-inositol 4,5-bisphosphate => phosphate + 1-phosphatidyl-1D-myo-inositol 4-phosphate in the endoplasmic reticulum membrane. PI 4,5-P2 phosphatase (EC 3.1.3.36), encoded by YALI0F12177g. PMID 22345606. Reaction included due to bidirectional BLAST with S. cerevisiae gene, collapsed lipid metabolism
- H2O + 1-phosphatidyl-1D-myo-inositol 4-phosphate => phosphate + 1-phosphatidyl-1D-myo-inositol in the endoplasmic reticulum membrane. PI 4-P phosphatase (EC 3.1.3.-), encoded by YALI0D05995g. PMID 22345606. Reaction included due to bidirectional BLAST with S. cerevisiae gene, collapsed lipid metabolism